Arginine and proline metabolism in an organism or community that the file does not name
Subsystem of mbry_add_from_modelseed.xml_model (xinlia/BuildGEM), a genome-scale metabolic model of an organism or community that the file does not name. It holds 31 reactions.
The model file names no subsystems; reactions are grouped by the subsystem or pathway that their identifiers have in BiGG, VMH, KEGG or MetaCyc, so a group may be only a fragment of its pathway.

1. N2-Acetyl-L-ornithine:2-oxoglutarate aminotransferase (rxn01637_c0), EC 2.6.1.11
   N-Acetylornithine + 2-Oxoglutarate -> L-Glutamate + 2-Acetamido-5-oxopentanoate  (cytosol)

2. Acetyl-CoA:L-glutamate N-acetyltransferase (rxn00192_c0), EC 2.3.1.1
   Acetyl-CoA + L-Glutamate -> N-Acetyl-L-glutamate + CoA + H+  (cytosol)

3. ATP:N-acetyl-L-glutamate 5-phosphotransferase (rxn01917_c0), EC 2.7.2.8
   ATP + N-Acetyl-L-glutamate -> n-acetylglutamyl-phosphate + ADP  (cytosol)

4. N2-Acetyl-L-ornithine:L-glutamate N-acetyltransferase (rxn01636_c0), EC 2.3.1.35
   L-Glutamate + N-Acetylornithine <-> Ornithine + N-Acetyl-L-glutamate  (cytosol)

5. Carbamoyl-phosphate:L-ornithine carbamoyltransferase (rxn01019_c0), EC 2.1.3.3
   Ornithine + Carbamoylphosphate -> Citrulline + Phosphate + H+  (cytosol)

6. L-Ornithine:2-oxo-acid aminotransferase (rxn00467_c0), EC 2.6.1.13
   2-Oxoglutarate + Ornithine <-> L-Glutamate5-semialdehyde + L-Glutamate  (cytosol)

7. L-Glutamate 5-semialdehyde:NAD+ oxidoreductase (rxn00183_c0), EC 1.2.1.88, 1.5.1.12
   H2O + NAD + L-Glutamate5-semialdehyde <-> NADH + L-Glutamate + 2 H+  (cytosol)

8. ATP:L-glutamate 5-phosphotransferase (rxn00179_c0), EC 2.7.2.11
   ATP + L-Glutamate -> L-Glutamyl 5-phosphate + ADP  (cytosol)

9. L-glutamate-5-semialdehyde:NADP+ 5-oxidoreductase (phosphorylating) (rxn02373_c0), EC 1.2.1.41
   NADP + Phosphate + L-Glutamate5-semialdehyde -> NADPH + H+ + L-Glutamyl 5-phosphate  (cytosol)

10. L-ornithine carboxy-lyase (putrescine-forming) (rxn00470_c0), EC 4.1.1.17
   Ornithine + H+ -> Putrescine + CO2  (cytosol)

11. N-acetyl-L-glutamate-5-semialdehyde:NADP+ 5-oxidoreductase (phosphrylating) (rxn02465_c0), EC 1.2.1.38
   2-Acetamido-5-oxopentanoate + NADP + Phosphate -> NADPH + H+ + n-acetylglutamyl-phosphate  (cytosol)

12. N2-Acetyl-L-ornithine amidohydrolase (rxn00469_c0), EC 3.5.1.16, 3.5.1.14
   H2O + N-Acetylornithine -> Acetate + Ornithine  (cytosol)

13. N-acetyl-L-citrulline amidohydrolase (rxn15972_c0), EC 3.5.1.16
   N-Acetyl-L-citrulline + H2O -> Acetate + Citrulline  (cytosol)

14. 4-Guanidinobutanamide amidohydrolase (rxn02275_c0), EC 3.5.1.4
   4-Guanidinobutanamide + H2O -> NH3 + 4-Guanidinobutanoate  (cytosol)

15. 4-Aminobutyraldehyde:NAD+ oxidoreductase (rxn01459_c0), EC 1.2.1.3
   4-Aminobutanal + H2O + NADP -> NADPH + 2 H+ + GABA  (cytosol)

16. L-Arginine:4-aminobutanoate amidinotransferase (rxn01461_c0), EC 2.1.4.1
   GABA + L-Arginine -> 4-Guanidinobutanoate + Ornithine  (cytosol)

17. N-Acetylputrescine:oxygen oxidoreductase(deaminating)(flavin-containing) (rxn02826_c0), EC 1.4.3.4
   N-Acetylputrescine + H2O + O2 -> N4-Acetylaminobutanal + NH3 + H2O2  (cytosol)

18. N4-Acetylaminobutanal:NAD+ oxidoreductase (rxn03423_c0), EC 1.2.1.3
   H2O + NAD + N4-Acetylaminobutanal -> 4-Acetamidobutanoate + NADH + 2 H+  (cytosol)

19. Creatinine amidohydrolase (rxn01374_c0), EC 3.5.2.10
   Creatinine + H2O <-> Creatine  (cytosol)

20. L-Proline:NAD+ 5-oxidoreductase (rxn00929_c0), EC 1.5.1.2
   L-Proline + NAD <-> NADH + 2 H+ + 1-Pyrroline-5-carboxylate  (cytosol)

21. L-Proline:NADP+ 5-oxidoreductase (rxn00931_c0), EC 1.5.1.2
   NADP + L-Proline <-> NADPH + 2 H+ + 1-Pyrroline-5-carboxylate  (cytosol)

22. L-proline:(acceptor) oxidoreductase (rxn05947_c0), EC 1.5.99.8
   L-Proline + A -> 1-Pyrroline-5-carboxylate + AH2  (cytosol)

23. trans-4-Hydroxy-L-proline:NAD+ 5-oxidoreductase (rxn02356_c0), EC 1.5.1.2
   trans-4-Hydroxy-L-proline + NAD -> 3-Hydroxy-L-1-pyrroline-5-carboxylate + NADH + 2 H+  (cytosol)

24. L-1-Pyrroline-3-hydroxy-5-carboxylate:NAD+ oxidoreductase (rxn03071_c0), EC 1.5.1.12
   2 H2O + NAD + 3-Hydroxy-L-1-pyrroline-5-carboxylate -> 4-Hydroxy-L-glutamate + NADH + H+  (cytosol)

25. L-erythro-4-Hydroxyglutamate:NAD+ oxidoreductase (rxn03424_c0), EC 1.5.99.8, 1.5.1.12
   NADH + 2 H+ + 4-Hydroxy-L-glutamate -> L-4-Hydroxyglutamatesemialdehyde + H2O + NAD  (cytosol)

26. L-1-Pyrroline-3-hydroxy-5-carboxylate:NADP+ oxidoreductase (rxn03072_c0), EC 1.5.1.12
   2 H2O + NADP + 3-Hydroxy-L-1-pyrroline-5-carboxylate -> NADPH + H+ + 4-Hydroxy-L-glutamate  (cytosol)

27. L-erythro-4-Hydroxyglutamate:2-oxoglutarate aminotransferase (rxn15507_c0), EC 2.6.1.1, 2.6.1.23
   (2S,4R)-2-amino-4-hydroxypentanedioate + 2-Oxoglutarate -> (2R)-2-hydroxy-4-oxopentanedioate + L-Glutamate  (cytosol)

28. 4-aminobutanal:NAD+ 1-oxidoreductase (rxn01851_c0), EC 1.2.1.3, 1.2.1.-, 1.2.1.19
   H2O + NAD + 4-Aminobutanal -> NADH + 2 H+ + GABA  (cytosol)

29. Proline dehydrogenase (rxn09188_c0), EC 1.5.99.8
   FAD + L-Proline -> H+ + FADH2 + 1-Pyrroline-5-carboxylate  (cytosol)

30. trans-4-Hydroxy-L-proline:NADP+ 5-oxidoreductase (rxn02358_c0), EC 1.5.1.2
   NADP + trans-4-Hydroxy-L-proline -> NADPH + 2 H+ + 3-Hydroxy-L-1-pyrroline-5-carboxylate  (cytosol)

Boundary reactions, extracellular space, both ways: L-Proline.